Reactions with no subsystem in Limosilactobacillus oris DSM 4864 (part 1 of 2)
Subsystem of Lactobacillus oris DSM 4864 (Tjmoutinho/Lactobacillus), a genome-scale metabolic model of Limosilactobacillus oris DSM 4864. It holds 294 reactions and 196 genes.

1. N-Acyl-L-aspartate amidohydrolase, EC 3.5.1.15
   H2O + N-Acyl-L-aspartate ⇌ L-Aspartate + Carboxylic acid  (cytosol)
   Genes: 1423779_._3_._peg_._748

2. aminopeptidase, EC 3.4.13.18
   H2O + gly-asp-L ⇌ Glycine + L-Aspartate  (cytosol)
   Genes: 1423779_._3_._peg_._383 or 1423779_._3_._peg_._1636

3. Gly-Phe aminopeptidase, EC 3.4.11.2
   H2O + Gly-Phe ⇌ Glycine + L-Phenylalanine  (cytosol)
   Genes: 1423779_._3_._peg_._383 or 1423779_._3_._peg_._1636

4. aminopeptidase, EC 3.4.13.18
   H2O + L-alanylglycine ⇌ Glycine + L-Alanine  (cytosol)
   Genes: 1423779_._3_._peg_._383 or 1423779_._3_._peg_._1636

5. Gly-Try aminopeptidase, EC 3.4.11.2
   H2O + Gly-Tyr ⇌ Glycine + L-Tyrosine  (cytosol)
   Genes: 1423779_._3_._peg_._383 or 1423779_._3_._peg_._1636

6. aminopeptidase, EC 3.4.13.18
   H2O + Gly-Gln ⇌ Glycine + L-Glutamine  (cytosol)
   Genes: 1423779_._3_._peg_._383 or 1423779_._3_._peg_._1636

7. Gly-Cys aminopeptidase, EC 3.4.11.2
   H2O + Gly-Cys ⇌ Glycine + L-Cysteine  (cytosol)
   Genes: 1423779_._3_._peg_._383 or 1423779_._3_._peg_._1636

8. methionyl aminopeptidase
   H2O + gly-glu-L ⇌ L-Glutamate + Glycine  (cytosol)
   Genes: 1423779_._3_._peg_._383 or 1423779_._3_._peg_._1636

9. 10-Formyltetrahydrofolate:L-glutamate ligase (ADP-forming), EC 6.3.2.12, 6.3.2.17
   ATP + L-Glutamate + 10-Formyltetrahydrofolate → ADP + Phosphate + H+ + 10-Formyl-THF-L-glutamate  (cytosol)
   Genes: 1423779_._3_._peg_._1190 and 1423779_._3_._peg_._1190

10. methionyl aminopeptidase
   H2O + ala-L-glu-L ⇌ L-Glutamate + L-Alanine  (cytosol)
   Genes: 1423779_._3_._peg_._383 or 1423779_._3_._peg_._1636

11. 4-Hydroxy-L-glutamate:2-oxoglutarate aminotransferase, EC 2.6.1.23
   2-Oxoglutarate + 4-Hydroxy-L-glutamate ⇌ L-Glutamate + 4-Hydroxy-2-oxoglutarate  (cytosol)
   Genes: 1423779_._3_._peg_._1346

12. ATP:L-glutamate 1-phosphotransferase, EC 2.7.2.13
   ATP + L-Glutamate + H+ ⇌ ADP + L-Glutamyl 1-phosphate  (cytosol)
   Genes: 1423779_._3_._peg_._866

13. GramPositiveBiomass auto biomass
   41.2914 ATP + 0.00793966 NAD + 0.00793966 NADP + 0.00793966 CoA + 0.00793966 FAD + 0.00793966 Pyridoxal phosphate + 0.00793966 S-Adenosyl-L-methionine + 0.261005 L-Glutamate + 0.00793966 Heme + 0.00793966 Mn2+ + 0.409331 Glycine + 0.00793966 Zn2+ + 0.267561 L-Alanine + 0.0424026 GTP + 0.323695 L-Lysine + 0.148326 L-Aspartate + 0.00793966 GSH + 0.00793966 Sulfate + 0.193398 L-Arginine + 0.0261242 CTP + 0.261005 L-Glutamine + 0.216753 L-Serine + 0.00793966 TPP + 0.00793966 Cu2+ + 0.113498 L-Methionine + 0.0282247 UTP + 0.00793966 Ca2+ + 0.0544956 L-Tryptophan + 0.176189 L-Phenylalanine + 41.257 H+ + 0.11104 L-Tyrosine + 0.056954 L-Cysteine + 0.00793966 Tetrahydrofolate + 0.00793966 Cl- + 0.34746 L-Leucine + 0.0134421 dATP + 0.00793966 Putrescine + 0.0819482 L-Histidine + 0.161028 L-Proline + 0.148326 L-Asparagine + 0.00793966 Co2+ + 0.307716 L-Valine + 0.186842 L-Threonine + 0.00793966 Calomide + 0.00793966 10-Formyltetrahydrofolate + 0.00793966 K+ + 0.00793966 Riboflavin + 0.0134313 dGTP + 0.00793966 Mg + 0.00793966 Spermidine + 0.270429 L-Isoleucine + 0.00793966 5-Methyltetrahydrofolate + 0.0134313 dCTP + 0.0134421 TTP + 0.00793966 Siroheme + 0.00180606 Bactoprenyl diphosphate + 0.00793966 Fe2+ + 0.00793966 fe3 + 0.00180606 tcam + 0.00793966 ACP + 0.00793966 2-Demethylmenaquinone 8 + 0.00793966 Menaquinone 8 + 0.00858713 phosphatidylethanolamine dioctadecanoyl + 0.00858713 Phosphatidylglycerol dioctadecanoyl + 0.00793966 Ubiquinone-8 + 0.00180606 Peptidoglycan polymer (n subunits) + 0.00180606 glycerol teichoic acid (n=45), linked, unsubstituted + 0.00180606 glycerol teichoic acid (n=45), linked, D-ala substituted + 0.00180606 glycerol teichoic acid (n=45), linked, glucose substituted + 0.00858713 Diisoheptadecanoylphosphatidylethanolamine + 0.00858713 Dianteisoheptadecanoylphosphatidylethanolamine + 0.00858713 Diisoheptadecanoylphosphatidylglycerol + 0.00858713 Dianteisoheptadecanoylphosphatidylglycerol + 0.00180606 Stearoyllipoteichoic acid (n=24), linked, unsubstituted + 0.00180606 Isoheptadecanoyllipoteichoic acid (n=24), linked, unsubstituted + 0.00180606 Anteisoheptadecanoyllipoteichoic acid (n=24), linked, unsubstituted + 0.00180606 Stearoyllipoteichoic acid (n=24), linked, glucose substituted + 0.00180606 Isoheptadecanoyllipoteichoic acid (n=24), linked, glucose substituted + 0.00180606 Anteisoheptadecanoyllipoteichoic acid (n=24), linked, glucose substituted + 0.00180606 Stearoyllipoteichoic acid (n=24), linked, N-acetyl-D-glucosamine + 0.00180606 Isoheptadecanoyllipoteichoic acid (n=24), linked, N-acetyl-D-glucosamine + 0.00180606 Anteisoheptadecanoyllipoteichoic acid (n=24), linked, N-acetyl-D-glucosamine + 0.00180606 Stearoyllipoteichoic acid (n=24), linked, D-alanine substituted + 0.00180606 Isoheptadecanoyllipoteichoic acid (n=24), linked, D-alanine substituted + 0.00180606 Anteisoheptadecanoyllipoteichoic acid (n=24), linked, D-alanine substituted + 0.00858713 Stearoylcardiolipin (B. subtilis) + 0.00858713 Isoheptadecanoylcardiolipin (B. subtilis) + 0.00858713 Anteisoheptadecanoylcardiolipin (B. subtilis) + Protein biosynthesis + DNA replication + RNA transcription → 45.354 H2O + 41.257 ADP + 41.2491 Phosphate + 0.184893 PPi + 0.00793966 Dimethylbenzimidazole + 0.00793966 Cobinamide + Biomass + 0.00793966 apo-ACP + 0.00722423 Peptidoglycan polymer (n-1 subunits)  (cytosol)

14. Peptidoglycan subunit synthesis
   Undecaprenyl-diphospho-N-acetylmuramoyl--N-acetylglucosamine-L-ala-D-glu-meso-2-6-diaminopimeloyl-D-ala-D-ala + Peptidoglycan polymer (n-1 subunits) ⇌ Bactoprenyl diphosphate + Peptidoglycan polymer (n subunits)  (cytosol)
   Genes: 1423779_._3_._peg_._1832 or 1423779_._3_._peg_._19

15. Teichoic acid (D-alanine substituted) export, EC 3.6.3.40
   Prenol-45n teichoic acid-alanine substituted + Peptidoglycan polymer (n-1 subunits) → H+ + Undecaprenylphosphate + glycerol teichoic acid (n=45), linked, D-ala substituted  (cytosol)

16. Teichoic acid (unsubstituted) export, EC 3.6.3.40
   Prenol-45n teichoic acid + Peptidoglycan polymer (n-1 subunits) → H+ + Undecaprenylphosphate + glycerol teichoic acid (n=45), linked, unsubstituted  (cytosol)

17. Teichoic acid (glucose substituted) export, EC 3.6.3.40
   Prenol-45n teichoic acid-glucose substituted + Peptidoglycan polymer (n-1 subunits) → H+ + Undecaprenylphosphate + glycerol teichoic acid (n=45), linked, glucose substituted  (cytosol)

18. methionyl aminopeptidase
   H2O + ala-L-Thr-L ⇌ L-Alanine + L-Threonine  (cytosol)
   Genes: 1423779_._3_._peg_._383 or 1423779_._3_._peg_._1636

19. aminopeptidase, EC 3.4.13.18
   H2O + Ala-Gln ⇌ L-Alanine + L-Glutamine  (cytosol)
   Genes: 1423779_._3_._peg_._383 or 1423779_._3_._peg_._1636

20. aminopeptidase, EC 3.4.13.18
   H2O + ala-L-asp-L ⇌ L-Alanine + L-Aspartate  (cytosol)
   Genes: 1423779_._3_._peg_._383 or 1423779_._3_._peg_._1636

21. aminopeptidase, EC 3.4.13.18
   H2O + Ala-His ⇌ L-Alanine + L-Histidine  (cytosol)
   Genes: 1423779_._3_._peg_._383 or 1423779_._3_._peg_._1636

22. methionyl aminopeptidase
   H2O + H+ + met-L-ala-L ⇌ L-Alanine + L-Methionine  (cytosol)
   Genes: 1423779_._3_._peg_._383 or 1423779_._3_._peg_._1636

23. aminopeptidase, EC 3.4.13.18
   H2O + Gly-Met ⇌ Glycine + L-Methionine  (cytosol)
   Genes: 1423779_._3_._peg_._383 or 1423779_._3_._peg_._1636

24. Gly-Leu aminopeptidase, EC 3.4.11.2
   H2O + Gly-Leu ⇌ Glycine + L-Leucine  (cytosol)
   Genes: 1423779_._3_._peg_._383 or 1423779_._3_._peg_._1636

25. methionyl aminopeptidase
   H2O + gly-asn-L ⇌ Glycine + L-Asparagine  (cytosol)
   Genes: 1423779_._3_._peg_._383 or 1423779_._3_._peg_._1636

26. thiazole phosphate synthesis
   ATP + L-Tyrosine + L-Cysteine + 1-deoxy-D-xylulose5-phosphate → H2O + CO2 + PPi + AMP + L-Alanine + 2 H+ + 4-Methyl-5--2-phosphoethyl-thiazole + 4-Hydroxy-benzylalcohol  (cytosol)
   Genes: 1423779_._3_._peg_._620

27. O-Acylcarnitine acylhydrolase, EC 3.1.1.28
   H2O + O-Acylcarnitine ⇌ Carboxylic acid + H+ + Carnitine  (cytosol)
   Genes: 1423779_._3_._peg_._60 or 1423779_._3_._peg_._645

28. rxn07056, EC 3.5.1.1, 3.5.1.12, 3.5.1.19
   H2O + Amide ⇌ NH3 + Carboxylic acid  (cytosol)
   Genes: 1423779_._3_._peg_._279 or 1423779_._3_._peg_._444

29. DNA replication
   → DNA replication  (cytosol)
   Genes: 1423779_._3_._peg_._1496 and 1423779_._3_._peg_._1651 and 1423779_._3_._peg_._1667 and 1423779_._3_._peg_._1854 and 1423779_._3_._peg_._227 and 1423779_._3_._peg_._228 and 1423779_._3_._peg_._231 and 1423779_._3_._peg_._246 and 1423779_._3_._peg_._255 and 1423779_._3_._peg_._256 and 1423779_._3_._peg_._261 and 1423779_._3_._peg_._549 and 1423779_._3_._peg_._550 and 1423779_._3_._peg_._553 and 1423779_._3_._peg_._554 and 1423779_._3_._peg_._556 and 1423779_._3_._peg_._733 and 1423779_._3_._peg_._810 and 1423779_._3_._peg_._816

30. ATP:guanidinoethyyl-methyl-phosphate phosphotransferase, EC 2.7.3.7
   ATP + Guanidinoethyl methyl phosphate ⇌ ADP + H+ + N'-Phosphoguanidinoethyl methyl phosphate  (cytosol)
   Genes: 1423779_._3_._peg_._821

31. O-Succinylbenzoyl-CoA 1,4-dihydroxy-2-naphthoate-lyase, EC 4.1.3.36
   Succinylbenzoyl-CoA → CoA + 1-4-Dihydroxy-2-naphthoate  (cytosol)
   Genes: 1423779_._3_._peg_._1098

32. ATP:D-ribose-5-phosphate 1-phosphotransferase, EC 2.7.1.18
   ATP + H+ + ribose-5-phosphate ⇌ ADP + Ribose 1,5-bisphosphate  (cytosol)
   Genes: 1423779_._3_._peg_._927

33. Lysophospholipase L1 (2-acylglycerophosphoethanolamine, n-C16:1) (periplasm), EC 3.1.1.5
   H2O + 1-Acyl-sn-glycero-3-phosphoethanolamine hexadec-9-enoyl ⇌ H+ + Glycerophosphoethanolamine + hexadecenoate  (cytosol)
   Genes: 1423779_._3_._peg_._1382

34. Lysophospholipase L2 (2-acylglycerophosphoethanolamine, n-C12:0), EC 3.1.1.5
   H2O + 2-Acyl-sn-glycero-3-phosphoethanolamine dodecanoyl ⇌ H+ + Glycerophosphoethanolamine + ddca  (cytosol)
   Genes: 1423779_._3_._peg_._1382

35. Lysophospholipase L1 (2-acylglycerophosphoethanolamine, n-C18:1) (periplasm), EC 3.1.1.5
   H2O + L-2-Lysophosphatidylethanolamine ⇌ H+ + Glycerophosphoethanolamine + octadecenoate  (cytosol)
   Genes: 1423779_._3_._peg_._1382

36. Lysophospholipase L2 (2-acylglycerophosphoethanolamine, n-C16:0), EC 3.1.1.5
   H2O + 2-Acyl-sn-glycero-3-phosphoethanolamine (n-C16:0) ⇌ H+ + Palmitate + Glycerophosphoethanolamine  (cytosol)
   Genes: 1423779_._3_._peg_._1382

37. Lysophospholipase L1 (2-acylglycerophosphotidate, n-C16:0) (periplasm), EC 3.1.1.5
   H2O + 1-hexadecanoyl-sn-glycerol 3-phosphate ⇌ 2 H+ + Glycerol-3-phosphate + Palmitate  (cytosol)
   Genes: 1423779_._3_._peg_._1382

38. isopentadecanoyl-CDPdiacylglycerol:sn-glycerol-3-phosphate 3-phosphatidyltransferase, EC 2.7.8.5
   Glycerol-3-phosphate + CDP-1,2-diisopentadecanoylglycerol ⇌ CMP + Diisopentadecanoylphosphatidylglycerophosphate  (cytosol)
   Genes: 1423779_._3_._peg_._1201

39. Lysophospholipase L2 (2-acylglycerophosphotidate, n-C12:0), EC 3.1.1.5
   H2O + 2-dodecanoyl-sn-glycerol 3-phosphate ⇌ 2 H+ + Glycerol-3-phosphate + ddca  (cytosol)
   Genes: 1423779_._3_._peg_._1382

40. Lysophospholipase L1 (2-acylglycerophosphotidate, n-C12:0) (periplasm), EC 3.1.1.5
   H2O + 1-dodecanoyl-sn-glycerol 3-phosphate ⇌ H+ + Glycerol-3-phosphate + ddca  (cytosol)
   Genes: 1423779_._3_._peg_._1382

41. Lysophospholipase L2 (2-acylglycerophosphotidate, n-C18:1), EC 3.1.1.5
   H2O + 2-octadec-11-enoyl-sn-glycerol 3-phosphate ⇌ 2 H+ + Glycerol-3-phosphate + octadecenoate  (cytosol)
   Genes: 1423779_._3_._peg_._1382

42. Glycerophosphodiester phosphodiesterase (Glycerophosphoglycerol), EC 3.1.4.46
   H2O + Glycerophosphoglycerol ⇌ H+ + Glycerol-3-phosphate + Glycerol  (cytosol)
   Genes: 1423779_._3_._peg_._1713 or 1423779_._3_._peg_._1714

43. Lysophospholipase L1 (2-acylglycerophosphotidate, n-C18:1) (periplasm), EC 3.1.1.5
   H2O + 1-octadec-11-enoyl-sn-glycerol 3-phosphate ⇌ 2 H+ + Glycerol-3-phosphate + octadecenoate  (cytosol)
   Genes: 1423779_._3_._peg_._1382

44. anteisopentadecanoyl-CDPdiacylglycerol:sn-glycerol-3-phosphate 3-phosphatidyltransferase, EC 2.7.8.5
   Glycerol-3-phosphate + CDP-1,2-dianteisopentadecanoylglycerol ⇌ CMP + Dianteisopentadecanoylphosphatidylglycerophosphate  (cytosol)
   Genes: 1423779_._3_._peg_._1201

45. Phosphatidylglycerol synthase (n-C16:0), EC 2.7.8.5
   Glycerol-3-phosphate + CDP-1,2-dihexadecanoylglycerol ⇌ CMP + Phosphatidylglycerophosphate dihexadecanoyl  (cytosol)
   Genes: 1423779_._3_._peg_._1201

46. Phosphatidylglycerol synthase (n-C18:1), EC 2.7.8.5
   Glycerol-3-phosphate + CDP-1,2-dioctadec-11-enoylglycerol ⇌ CMP + Phosphatidylglycerophosphate dioctadec-11-enoyl  (cytosol)
   Genes: 1423779_._3_._peg_._1201

47. Lysophospholipase L2 (2-acylglycerophosphotidate, n-C18:0), EC 3.1.1.5
   H2O + 2-octadecanoyl-sn-glycerol 3-phosphate ⇌ 2 H+ + Glycerol-3-phosphate + ocdca  (cytosol)
   Genes: 1423779_._3_._peg_._1382

48. Lysophospholipase L1 (2-acylglycerophosphotidate, n-C18:0) (periplasm), EC 3.1.1.5
   H2O + 1-octadecanoyl-sn-glycerol 3-phosphate ⇌ H+ + Glycerol-3-phosphate + ocdca  (cytosol)
   Genes: 1423779_._3_._peg_._1382

49. isohexadecanoyl-CDPdiacylglycerol:sn-glycerol-3-phosphate 3-phosphatidyltransferase, EC 2.7.8.5
   Glycerol-3-phosphate + CDP-1,2-diisohexadecanoylglycerol ⇌ CMP + Diisohexadecanoylphosphatidylglycerophosphate  (cytosol)
   Genes: 1423779_._3_._peg_._1201

50. Lysophospholipase L2 (2-acylglycerophosphotidate, n-C16:1), EC 3.1.1.5
   H2O + 2-hexadec-9-enoyl-sn-glycerol 3-phosphate ⇌ 2 H+ + Glycerol-3-phosphate + hexadecenoate  (cytosol)
   Genes: 1423779_._3_._peg_._1382

51. Phosphatidylglycerol synthase (n-C18:0), EC 2.7.8.5
   Glycerol-3-phosphate + CDP-1,2-dioctadecanoylglycerol ⇌ CMP + Phosphatidylglycerophosphate dioctadecanoyl  (cytosol)
   Genes: 1423779_._3_._peg_._1201

52. Lysophospholipase L2 (2-acylglycerophosphotidate, n-C16:0), EC 3.1.1.5
   H2O + 2-hexadecanoyl-sn-glycerol 3-phosphate ⇌ 2 H+ + Glycerol-3-phosphate + Palmitate  (cytosol)
   Genes: 1423779_._3_._peg_._1382

53. Phosphatidylglycerol synthase (n-C14:1), EC 2.7.8.5
   Glycerol-3-phosphate + CDP-1,2-ditetradec-7-enoylglycerol ⇌ CMP + Phosphatidylglycerophosphate ditetradec-7-enoyl  (cytosol)
   Genes: 1423779_._3_._peg_._1201

54. Lysophospholipase L2 (2-acylglycerophosphotidate, n-C14:0), EC 3.1.1.5
   H2O + 2-tetradecanoyl-sn-glycerol 3-phosphate ⇌ 2 H+ + Glycerol-3-phosphate + Myristic acid  (cytosol)
   Genes: 1423779_._3_._peg_._1382

55. anteisoheptadecanoyl-CDPdiacylglycerol:sn-glycerol-3-phosphate 3-phosphatidyltransferase, EC 2.7.8.5
   Glycerol-3-phosphate + CDP-1,2-dianteisoheptadecanoylglycerol ⇌ CMP + Dianteisoheptadecanoylphosphatidylglycerophosphate  (cytosol)
   Genes: 1423779_._3_._peg_._1201

56. anteisoheptadecanoyl-Phosphatidylglycerophosphate phosphohydrolase, EC 3.1.3.27
   H2O + Dianteisoheptadecanoylphosphatidylglycerophosphate → Phosphate + H+ + Dianteisoheptadecanoylphosphatidylglycerol  (cytosol)

57. anteisoheptadecanoyl-cardiolipin synthase
   2 Dianteisoheptadecanoylphosphatidylglycerol → Glycerol + Anteisoheptadecanoylcardiolipin (B. subtilis)  (cytosol)

58. Phosphatidylglycerol synthase (n-C14:0), EC 2.7.8.5
   Glycerol-3-phosphate + CDP-1,2-ditetradecanoylglycerol ⇌ CMP + Phosphatidylglycerophosphate ditetradecanoyl  (cytosol)
   Genes: 1423779_._3_._peg_._1201

59. isoheptadecanoyl-CDPdiacylglycerol:sn-glycerol-3-phosphate 3-phosphatidyltransferase, EC 2.7.8.5
   Glycerol-3-phosphate + CDP-1,2-diisoheptadecanoylglycerol ⇌ CMP + Diisoheptadecanoylphosphatidylglycerophosphate  (cytosol)
   Genes: 1423779_._3_._peg_._1201

60. isoheptadecanoyl-Phosphatidylglycerophosphate phosphohydrolase, EC 3.1.3.27
   H2O + Diisoheptadecanoylphosphatidylglycerophosphate → Phosphate + H+ + Diisoheptadecanoylphosphatidylglycerol  (cytosol)

61. isoheptadecanoyl-cardiolipin synthase
   2 Diisoheptadecanoylphosphatidylglycerol → Glycerol + Isoheptadecanoylcardiolipin (B. subtilis)  (cytosol)

62. Lysophospholipase L1 (2-acylglycerophosphotidate, n-C16:1) (periplasm), EC 3.1.1.5
   H2O + 1-hexadec-9-enoyl-sn-glycerol 3-phosphate ⇌ 2 H+ + Glycerol-3-phosphate + hexadecenoate  (cytosol)
   Genes: 1423779_._3_._peg_._1382

63. isotetradecanoyl-CDPdiacylglycerol:sn-glycerol-3-phosphate 3-phosphatidyltransferase, EC 2.7.8.5
   Glycerol-3-phosphate + CDP-1,2-diisotetradecanoylglycerol ⇌ CMP + Diisotetradecanoylphosphatidylglycerophosphate  (cytosol)
   Genes: 1423779_._3_._peg_._1201

64. Lysophospholipase L1 (2-acylglycerophosphotidate, n-C14:0) (periplasm), EC 3.1.1.5
   H2O + 1-tetradecanoyl-sn-glycerol 3-phosphate ⇌ H+ + Glycerol-3-phosphate + Myristic acid  (cytosol)
   Genes: 1423779_._3_._peg_._1382

65. Phosphatidylglycerol synthase (n-C12:0), EC 2.7.8.5
   Glycerol-3-phosphate + CDP-1,2-didodecanoylglycerol ⇌ CMP + Phosphatidylglycerophosphate didodecanoyl  (cytosol)
   Genes: 1423779_._3_._peg_._1201

66. Phosphatidylglycerol synthase (n-C16:1), EC 2.7.8.5
   Glycerol-3-phosphate + CDP-1,2-dihexadec-9-enoylglycerol ⇌ CMP + Phosphatidylglycerophosphate dihexadec-9-enoyl  (cytosol)
   Genes: 1423779_._3_._peg_._1201

67. anteisoheptadecanoyl-glycerol-3-phosphate O-acyltransferase, EC 2.3.1.15
   Glycerol-3-phosphate + fa12coa → CoA + 1-anteisoheptadecanoyl-sn-glycerol 3-phosphate  (cytosol)

68. anteisoheptadecanoyl-1-acylglycerol-3-phosphate O-acyltransferase, EC 2.3.1.51
   fa12coa + 1-anteisoheptadecanoyl-sn-glycerol 3-phosphate → CoA + H+ + 1,2-dianteisoheptadecanoyl-sn-glycerol 3-phosphate  (cytosol)

69. anteisoheptadecanoyl-Diacylglycerol kinase, EC 2.7.1.107
   ATP + 1,2-Dianteisoheptadecanoyl-sn-glycerol ⇌ ADP + 1,2-dianteisoheptadecanoyl-sn-glycerol 3-phosphate  (cytosol)
   Genes: 1423779_._3_._peg_._274

70. anteisoheptadecanoyl-phosphatidate cytidylyltransferase, EC 2.7.7.41
   CTP + 1,2-dianteisoheptadecanoyl-sn-glycerol 3-phosphate ⇌ PPi + H+ + CDP-1,2-dianteisoheptadecanoylglycerol  (cytosol)
   Genes: 1423779_._3_._peg_._1464

71. anteisoheptadecanoyl-CDPdiacylglycerol-serine O-phosphatidyltransferase, EC 2.7.8.8
   L-Serine + CDP-1,2-dianteisoheptadecanoylglycerol → CMP + 2 H+ + Dianteisoheptadecanoylphosphatidylserine  (cytosol)

72. anteisoheptadecanoyl-phosphatidylserine decarboxylase, EC 4.1.1.65
   2 H+ + Dianteisoheptadecanoylphosphatidylserine → CO2 + Dianteisoheptadecanoylphosphatidylethanolamine  (cytosol)

73. isoheptadecanoyl-glycerol-3-phosphate O-acyltransferase, EC 2.3.1.15
   Glycerol-3-phosphate + fa11coa → CoA + 1-isoheptadecanoyl-sn-glycerol 3-phosphate  (cytosol)

74. isoheptadecanoyl-1-acylglycerol-3-phosphate O-acyltransferase, EC 2.3.1.51
   fa11coa + 1-isoheptadecanoyl-sn-glycerol 3-phosphate → CoA + H+ + 1,2-diisoheptadecanoyl-sn-glycerol 3-phosphate  (cytosol)

75. isoheptadecanoyl-Diacylglycerol kinase, EC 2.7.1.107
   ATP + 1,2-Diisoheptadecanoyl-sn-glycerol ⇌ ADP + 1,2-diisoheptadecanoyl-sn-glycerol 3-phosphate  (cytosol)
   Genes: 1423779_._3_._peg_._274

76. isoheptadecanoyl-phosphatidate cytidylyltransferase, EC 2.7.7.41
   CTP + 1,2-diisoheptadecanoyl-sn-glycerol 3-phosphate ⇌ PPi + H+ + CDP-1,2-diisoheptadecanoylglycerol  (cytosol)
   Genes: 1423779_._3_._peg_._1464

77. isoheptadecanoyl-CDPdiacylglycerol-serine O-phosphatidyltransferase, EC 2.7.8.8
   L-Serine + CDP-1,2-diisoheptadecanoylglycerol → CMP + 2 H+ + Diisoheptadecanoylphosphatidylserine  (cytosol)

78. isoheptadecanoyl-phosphatidylserine decarboxylase, EC 4.1.1.65
   2 H+ + Diisoheptadecanoylphosphatidylserine → CO2 + Diisoheptadecanoylphosphatidylethanolamine  (cytosol)

79. Lysophospholipase L2 (2-acylglycerophosphoethanolamine, n-C14:0), EC 3.1.1.5
   H2O + 2-Acyl-sn-glycero-3-phosphoethanolamine tetradecanoyl ⇌ H+ + Glycerophosphoethanolamine + Myristic acid  (cytosol)
   Genes: 1423779_._3_._peg_._1382

80. Lysophospholipase L2 (2-acylglycerophosphoethanolamine, n-C18:1), EC 3.1.1.5
   H2O + 2-Acyl-sn-glycero-3-phosphoethanolamine octadec-11-enoyl ⇌ H+ + Glycerophosphoethanolamine + octadecenoate  (cytosol)
   Genes: 1423779_._3_._peg_._1382

81. Lysophospholipase L2 (2-acylglycerophosphoethanolamine, n-C18:0), EC 3.1.1.5
   H2O + 2-Acyl-sn-glycero-3-phosphoethanolamine (n-C18:0) ⇌ H+ + Glycerophosphoethanolamine + ocdca  (cytosol)
   Genes: 1423779_._3_._peg_._1382

82. Lysophospholipase L1 (2-acylglycerophosphoethanolamine, n-C14:0) (periplasm), EC 3.1.1.5
   H2O + 1-Acyl-sn-glycero-3-phosphoethanolamine tetradecanoyl ⇌ H+ + Glycerophosphoethanolamine + Myristic acid  (cytosol)
   Genes: 1423779_._3_._peg_._1382

83. Lysophospholipase L1 (2-acylglycerophosphoethanolamine, n-C12:0) (periplasm), EC 3.1.1.5
   H2O + 1-Acyl-sn-glycero-3-phosphoethanolamine dodecanoyl ⇌ H+ + Glycerophosphoethanolamine + ddca  (cytosol)
   Genes: 1423779_._3_._peg_._1382

84. Lysophospholipase L1 (2-acylglycerophosphoethanolamine, n-C16:0) (periplasm), EC 3.1.1.5
   H2O + 1-Acyl-sn-glycero-3-phosphoethanolamine hexadecanoyl ⇌ H+ + Palmitate + Glycerophosphoethanolamine  (cytosol)
   Genes: 1423779_._3_._peg_._1382

85. Lysophospholipase L1 (2-acylglycerophosphoglycerol, n-C16:0) (periplasm), EC 3.1.1.5
   H2O + 1-Acyl-sn-glycero-3-phosphoglycerol hexadecanoyl ⇌ H+ + Palmitate + Glycerophosphoglycerol  (cytosol)
   Genes: 1423779_._3_._peg_._1382

86. Lysophospholipase L2 (2-acylglycerophosphoglycerol, n-C16:0), EC 3.1.1.5
   H2O + 2-Acyl-sn-glycero-3-phosphoglycerol hexadecanoyl ⇌ H+ + Palmitate + Glycerophosphoglycerol  (cytosol)
   Genes: 1423779_._3_._peg_._1382

87. Lysophospholipase L1 (2-acylglycerophosphoglycerol, n-C16:1) (periplasm), EC 3.1.1.5
   H2O + 1-Acyl-sn-glycero-3-phosphoglycerol hexadec-9-enoyl ⇌ H+ + Glycerophosphoglycerol + hexadecenoate  (cytosol)
   Genes: 1423779_._3_._peg_._1382

88. Lysophospholipase L2 (2-acylglycerophosphoglycerol, n-C12:0), EC 3.1.1.5
   H2O + 2-Acyl-sn-glycero-3-phosphoglycerol dodecanoyl ⇌ H+ + ddca + Glycerophosphoglycerol  (cytosol)
   Genes: 1423779_._3_._peg_._1382

89. Lysophospholipase L1 (2-acylglycerophosphoglycerol, n-C12:0) (periplasm), EC 3.1.1.5
   H2O + 1-Acyl-sn-glycero-3-phosphoglycerol dodecanoyl ⇌ H+ + ddca + Glycerophosphoglycerol  (cytosol)
   Genes: 1423779_._3_._peg_._1382

90. Lysophospholipase L1 (2-acylglycerophosphoglycerol, n-C18:0) (periplasm), EC 3.1.1.5
   H2O + 1-Acyl-sn-glycero-3-phosphoglycerol octadecanoyl ⇌ H+ + ocdca + Glycerophosphoglycerol  (cytosol)
   Genes: 1423779_._3_._peg_._1382

91. Lysophospholipase L2 (2-acylglycerophosphoglycerol, n-C18:0), EC 3.1.1.5
   H2O + 2-Acyl-sn-glycero-3-phosphoglycerol octadecanoyl ⇌ H+ + ocdca + Glycerophosphoglycerol  (cytosol)
   Genes: 1423779_._3_._peg_._1382

92. Phospholipase A2 (phosphatidylglycerol, n-C18:0) (periplasm), EC 3.1.1.4
   H+ + ocdca + 1-Acyl-sn-glycero-3-phosphoglycerol octadecanoyl → H2O + Phosphatidylglycerol dioctadecanoyl  (cytosol)

93. stearoyl-cardiolipin synthase
   2 Phosphatidylglycerol dioctadecanoyl → Glycerol + Stearoylcardiolipin (B. subtilis)  (cytosol)

94. Phospholipase A1 (phosphatidylethanolamine, n-C18:0) (periplasm), EC 3.1.1.32
   H+ + ocdca + 2-Acyl-sn-glycero-3-phosphoethanolamine (n-C18:0) → H2O + phosphatidylethanolamine dioctadecanoyl  (cytosol)

95. Phospholipase A1 (phosphatidate, n-C18:0) (periplasm), EC 3.1.1.32
   H+ + ocdca + 2-octadecanoyl-sn-glycerol 3-phosphate → H2O + 1,2-dioctadecanoyl-sn-glycerol 3-phosphate  (cytosol)

96. CDP-diacylglycerol synthetase (n-C18:0), EC 2.7.7.41
   CTP + 1,2-dioctadecanoyl-sn-glycerol 3-phosphate ⇌ PPi + H+ + CDP-1,2-dioctadecanoylglycerol  (cytosol)
   Genes: 1423779_._3_._peg_._1464

97. diacylglycerol kinase (n-C18:0), EC 2.7.1.107
   ATP + 1,2-Diacyl-sn-glycerol dioctadecanoyl ⇌ ADP + 1,2-dioctadecanoyl-sn-glycerol 3-phosphate  (cytosol)
   Genes: 1423779_._3_._peg_._274

98. Lysophospholipase L1 (2-acylglycerophosphoglycerol, n-C14:1) (periplasm), EC 3.1.1.5
   H2O + 1-Acyl-sn-glycero-3-phosphoglycerol tetradec-7-enoyl ⇌ H+ + Glycerophosphoglycerol + tetradecenoate  (cytosol)
   Genes: 1423779_._3_._peg_._1382

99. Lysophospholipase L2 (2-acylglycerophosphoglycerol, n-C14:0), EC 3.1.1.5
   H2O + 2-Acyl-sn-glycero-3-phosphoglycerol tetradecanoyl ⇌ H+ + Glycerophosphoglycerol + Myristic acid  (cytosol)
   Genes: 1423779_._3_._peg_._1382

100. Lysophospholipase L2 (2-acylglycerophosphoglycerol, n-C18:1), EC 3.1.1.5
   H2O + 2-Acyl-sn-glycero-3-phosphoglycerol octadec-11-enoyl ⇌ H+ + Glycerophosphoglycerol + octadecenoate  (cytosol)
   Genes: 1423779_._3_._peg_._1382

101. Lysophospholipase L1 (2-acylglycerophosphoglycerol, n-C14:0) (periplasm), EC 3.1.1.5
   H2O + 1-Acyl-sn-glycero-3-phosphoglycerol tetradecanoyl ⇌ H+ + Glycerophosphoglycerol + Myristic acid  (cytosol)
   Genes: 1423779_._3_._peg_._1382

102. Lysophospholipase L1 (2-acylglycerophosphoglycerol, n-C18:1) (periplasm), EC 3.1.1.5
   H2O + 1-Acyl-sn-glycero-3-phosphoglycerol octadec-11-enoyl ⇌ H+ + Glycerophosphoglycerol + octadecenoate  (cytosol)
   Genes: 1423779_._3_._peg_._1382

103. Lysophospholipase L2 (2-acylglycerophosphoglycerol, n-C16:1), EC 3.1.1.5
   H2O + 2-Acyl-sn-glycero-3-phosphoglycerol hexadec-9-enoyl ⇌ H+ + Glycerophosphoglycerol + hexadecenoate  (cytosol)
   Genes: 1423779_._3_._peg_._1382

104. Lysophospholipase L2 (2-acylglycerophosphoethanolamine, n-C16:1), EC 3.1.1.5
   H2O + 2-Acyl-sn-glycero-3-phosphoethanolamine hexadec-9-enoyl ⇌ H+ + Glycerophosphoethanolamine + hexadecenoate  (cytosol)
   Genes: 1423779_._3_._peg_._1382

105. Lysophospholipase L1 (2-acylglycerophosphoethanolamine, n-C14:1) (periplasm), EC 3.1.1.5
   H2O + 1-Acyl-sn-glycero-3-phosphoethanolamine tetradec-7-enoyl ⇌ H+ + Glycerophosphoethanolamine + tetradecenoate  (cytosol)
   Genes: 1423779_._3_._peg_._1382

106. rxn03463, EC 2.4.99.8
   CMP-N-acetylneuraminate + GT1a ⇌ CMP + H+ + GQ1  (cytosol)
   Genes: 1423779_._3_._peg_._1643

107. Acylneuraminyl hydrolase, EC 3.2.1.18
   Neu5Ac + GT1b ⇌ H2O + GQ1  (cytosol)
   Genes: 1423779_._3_._peg_._530

108. Lactose galactohydrolase, EC 3.2.1.108, 3.2.1.23
   H2O + LACT ⇌ D-Glucose + Galactose  (cytosol)
   Genes: 1423779_._3_._peg_._479 or 1423779_._3_._peg_._527 or 1423779_._3_._peg_._478 or 1423779_._3_._peg_._527

109. Maltodextrin glucosidase (maltopentaose)
   H2O + Maltopentaose ⇌ D-Glucose + Maltotetraose  (cytosol)
   Genes: 1423779_._3_._peg_._217

110. Maltodextrin glucosidase (maltohexaose)
   H2O + Maltohexaose ⇌ D-Glucose + Maltopentaose  (cytosol)
   Genes: 1423779_._3_._peg_._217

111. Maltodextrin glucosidase (maltotetraose)
   H2O + Maltotetraose ⇌ D-Glucose + Amylotriose  (cytosol)
   Genes: 1423779_._3_._peg_._217

112. D-glucose aldose-ketose-isomerase, EC 5.3.1.5
   D-Glucose ⇌ D-Fructose  (cytosol)
   Genes: 1423779_._3_._peg_._521 or (1423779_._3_._peg_._1870 or 1423779_._3_._peg_._652 or 1423779_._3_._peg_._903)

113. ATP:D-fructose 6-phosphotransferase, EC 2.7.1.1, 2.7.1.4
   ATP + D-Fructose ⇌ ADP + H+ + D-fructose-6-phosphate  (cytosol)
   Genes: 1423779_._3_._peg_._1353

114. ITP:D-fructose-6-phosphate 1-phosphotransferase, EC 2.7.1.11
   ITP + D-fructose-6-phosphate ⇌ H+ + IDP + D-fructose-1,6-bisphosphate  (cytosol)
   Genes: 1423779_._3_._peg_._1179 or 1423779_._3_._peg_._1682

115. UTP:D-fructose-6-phosphate 1-phosphotransferase, EC 2.7.1.11
   UTP + D-fructose-6-phosphate ⇌ UDP + H+ + D-fructose-1,6-bisphosphate  (cytosol)
   Genes: 1423779_._3_._peg_._1179 or 1423779_._3_._peg_._1682

116. ADP:D-fructose-6-phosphate 1-phosphotransferase, EC 2.7.1.146
   ADP + D-fructose-6-phosphate ⇌ AMP + 2 H+ + D-fructose-1,6-bisphosphate  (cytosol)
   Genes: 1423779_._3_._peg_._1182 or 1423779_._3_._peg_._1826 or 1423779_._3_._peg_._450

117. CTP:D-fructose-6-phosphate 1-phosphotransferase, EC 2.7.1.11
   CTP + D-fructose-6-phosphate ⇌ H+ + CDP + D-fructose-1,6-bisphosphate  (cytosol)
   Genes: 1423779_._3_._peg_._1179 or 1423779_._3_._peg_._1682

118. D-glucose-6-phosphate aldose-ketose-isomerase, EC 5.3.1.9
   D-glucose-6-phosphate ⇌ D-fructose-6-phosphate  (cytosol)
   Genes: 1423779_._3_._peg_._1870 or 1423779_._3_._peg_._652 or 1423779_._3_._peg_._903

119. Maltodextrin glucosidase (maltoheptaose)
   H2O + Maltoheptaose ⇌ D-Glucose + Maltohexaose  (cytosol)
   Genes: 1423779_._3_._peg_._217

120. beta-glucosidase (methyl-alpha-D-glucoside), EC 3.2.1.21
   H2O + alpha-Methyl-D-glucoside ⇌ D-Glucose + Methanol  (cytosol)
   Genes: 1423779_._3_._peg_._530

121. beta-glucosidase, EC 3.2.1.21
   H2O + beta-Methylglucoside ⇌ D-Glucose + Methanol  (cytosol)
   Genes: 1423779_._3_._peg_._530

122. Gal-beta1->3GalNAc-beta1->4Gal-beta1->4Glc-beta1->1'Cer galactohydrolase, EC 3.2.1.23
   H2O + GA1 ⇌ Galactose + GA2  (cytosol)
   Genes: 1423779_._3_._peg_._527

123. rxn06752, EC 3.2.1.18
   H2O + GM2 ⇌ Neu5Ac + GA2  (cytosol)
   Genes: 1423779_._3_._peg_._530

124. rxn06394, EC 3.2.1.18
   Neu5Ac + LacCer ⇌ H2O + GM3  (cytosol)
   Genes: 1423779_._3_._peg_._530

125. rxn03467, EC 3.2.1.18
   H2O + GT1b ⇌ Neu5Ac + GD1b  (cytosol)
   Genes: 1423779_._3_._peg_._530

126. rxn06760, EC 3.2.1.18
   Neu5Ac + GM1 ⇌ H2O + GD1a  (cytosol)
   Genes: 1423779_._3_._peg_._530

127. rxn03185, EC 2.4.99.8
   CMP-N-acetylneuraminate + GD1a ⇌ CMP + H+ + GT1b  (cytosol)
   Genes: 1423779_._3_._peg_._1643

128. rxn06759, EC 2.4.99.8
   CMP-N-acetylneuraminate + GM1 ⇌ CMP + H+ + GD1b  (cytosol)
   Genes: 1423779_._3_._peg_._1643

129. ATP:nucleoside-phosphate phosphotransferase, EC 2.7.4.4
   ATP + Nucleoside phosphate ⇌ ADP + NDP  (cytosol)
   Genes: 1423779_._3_._peg_._1648 or 1423779_._3_._peg_._1975

130. myristoyl-lipoteichoic acid synthesis (n=24), unlinked, D-alanine substituted
   24 ATP + 24 D-Alanine + Myristoyllipoteichoic acid (n=24), linked, unsubstituted → 24 PPi + 24 AMP + 50 H+ + Myristoyllipoteichoic acid (n=24), linked, D-alanine substituted  (cytosol)
   Genes: 1423779_._3_._peg_._1292

131. diacylglycerol kinase (n-C14:1), EC 2.7.1.107
   ATP + 1,2-Diacyl-sn-glycerol ditetradec-7-enoyl ⇌ ADP + 1,2-ditetradec-7-enoyl-sn-glycerol 3-phosphate  (cytosol)
   Genes: 1423779_._3_._peg_._274

132. CDP-diacylglycerol synthetase (n-C14:1), EC 2.7.7.41
   CTP + 1,2-ditetradec-7-enoyl-sn-glycerol 3-phosphate ⇌ PPi + H+ + CDP-1,2-ditetradec-7-enoylglycerol  (cytosol)
   Genes: 1423779_._3_._peg_._1464

133. O3-acetyl-L-serine:thiosulfate 2-amino-2-carboxyethyltransferase (reducing, L-cysteine-forming), EC 2.5.1.47, 2.5.1.49
   H2S2O3 + O-Acetyl-L-serine + trdrd → Acetate + H+ + Sulfite + L-Cysteine + trdox  (cytosol)
   Genes: 1423779_._3_._peg_._57

134. citrate oxaloacetate-lyase (forming acetate from the pro-S carboxymethyl group of citrate), EC 4.1.3.6
   Citrate ⇌ Acetate + Oxaloacetate  (cytosol)
   Genes: 1423779_._3_._peg_._410 or 1423779_._3_._peg_._409 or 1423779_._3_._peg_._411

135. NADH dehydrogenase (menaquinone-8 & 0 protons), EC 1.6.5.3
   NADH + H+ + Menaquinone 8 → NAD + Menaquinol 8  (cytosol)
   Genes: 1423779_._3_._peg_._801

136. galactosyltransferase I (LPS core synthesis)
   UDP-glucose + glucosyl-inner core oligosaccharide lipid A ⇌ UDP + galactosyl-glucosyl-inner core oligosaccharide lipid A  (cytosol)
   Genes: 1423779_._3_._peg_._359

137. quinone reductase, EC 1.6.5.2, 1.6.5.3
   NADH + H+ + 2-Demethylmenaquinone 8 → NAD + 2-Demethylmenaquinol 8  (cytosol)
   Genes: 1423779_._3_._peg_._801

138. rxn02687, EC 1.1.1.379, 1.2.1.-
   NAD + (R)-Mandelate ⇌ NADH + H+ + Benzoylformate  (cytosol)
   Genes: 1423779_._3_._peg_._1383

139. ATP:sedoheptulose 1-phosphotransferase, EC 2.7.1.3
   ATP + Volemulose ⇌ ADP + Sedoheptulose 1-phosphate  (cytosol)
   Genes: 1423779_._3_._peg_._1083

140. reduced-riboflavin:NAD+ oxidoreductase, EC 1.5.1.30, 1.5.1.41
   NADH + 2 H+ + Riboflavin ⇌ NAD + Reduced riboflavin  (cytosol)
   Genes: 1423779_._3_._peg_._1557 or 1423779_._3_._peg_._1640

141. 2-Acetolactate carboxy-lyase, EC 4.1.1.5
   H+ + ALCTT → CO2 + ACTN  (cytosol)
   Genes: 1423779_._3_._peg_._1762

142. NAD kinase (dTTP), EC 2.7.1.23
   NAD + TTP ⇌ NADP + H+ + dTDP  (cytosol)
   Genes: 1423779_._3_._peg_._647

143. methionyl aminopeptidase
   H2O + gly-pro-L → Glycine + L-Proline  (cytosol)
   Genes: 1423779_._3_._peg_._383 or 1423779_._3_._peg_._1636

144. lactate oxidation, EC 1.1.2.3
   L-Lactate + Ubiquinone-8 → Pyruvate + Ubiquinol-8  (cytosol)
   Genes: 1423779_._3_._peg_._1368 or 1423779_._3_._peg_._1758 or 1423779_._3_._peg_._297 or 1423779_._3_._peg_._416 or 1423779_._3_._peg_._685 or 1423779_._3_._peg_._964